Glycine, serine, alanine, and threonine metabolism in Escherichia coli KTE226
Subsystem of AGORA2 Escherichia coli KTE226, a genome-scale metabolic model of Escherichia coli KTE226, version 2.01. It holds 23 reactions and 42 genes.

1. aspartate kinase, irreversible (ASPKi)
   L-aspartate + ATP => 4-Phospho-L-aspartate + ADP  (cytosol)
   Genes: 1181772.3.4472.peg or 1181772.3.4563.peg or 1181772.3.48.peg

2. aspartate-semialdehyde dehydrogenase (ASAD), EC 1.2.1.11
   L-Aspartate 4-semialdehyde + NADP+ + phosphate <=> 4-Phospho-L-aspartate + H+ + NADPH  (cytosol)
   Genes: 1181772.3.2606_2.peg or 1181772.3.3826_2.peg

3. Choline sulfate sulfohydrolase (CHOLSH), EC 3.1.6.6
   Choline sulfate + H2O => Choline + H+ + sulfate  (cytosol)
   Genes: A17Q_RS01070

4. choline dehydrogenase (CHOLD), EC 1.1.1.-, 1.1.1.1
   Choline + NAD+ => betaine aldehyde + H+ + NADH  (cytosol)
   Genes: A17Q_RS18555 or (A17Q_RS18490 or WP_000737369.1 or A17Q_RS12835 or A17Q_RS17080 or A17Q_RS13730 or WP_000234746.1 or A17Q_RS19485 or A17Q_RS21555 or A17Q_RS01625)

5. betaine-aldehyde dehydrogenase (BETALDHx), EC 1.2.1.8
   betaine aldehyde + H2O + NAD+ => glycine betaine + 2 H+ + NADH  (cytosol)
   Genes: A17Q_RS18550

6. betaine-aldehyde dehydrogenase (BETALDHy), EC 1.2.1.8
   betaine aldehyde + H2O + NADP+ => glycine betaine + 2 H+ + NADPH  (cytosol)
   Genes: A17Q_RS18550

7. homoserine dehydrogenase (NADH) (HSDx), EC 1.1.1.3
   L-homoserine + NAD+ <=> L-Aspartate 4-semialdehyde + H+ + NADH  (cytosol)
   Genes: 1181772.3.4472_1.peg or 1181772.3.48_1.peg

8. homoserine dehydrogenase (NADPH) (HSDy), EC 1.1.1.3
   L-homoserine + NADP+ <=> L-Aspartate 4-semialdehyde + H+ + NADPH  (cytosol)
   Genes: 1181772.3.4472.peg or 1181772.3.48.peg

9. homoserine kinase (HSK), EC 2.7.1.39
   ATP + L-homoserine => ADP + H+ + O-phosphonato-L-homoserine(2-)  (cytosol)
   Genes: 1181772.3.49_6.peg

10. Threonine Synthase (THRS), EC 4.2.3.1
   H2O + O-phosphonato-L-homoserine(2-) => phosphate + L-threonine  (cytosol)
   Genes: 1181772.3.50.peg

11. Threonine aldolase (THRAi)
   L-threonine => Acetaldehyde + Glycine  (cytosol)
   Genes: 1181772.3.878.peg

12. glycine-cleavage complex (GCCa), EC 1.4.4.2
   Glycine + H+ + Lipoylprotein => S-Aminomethyldihydrolipoylprotein + CO2  (cytosol)
   Genes: A17Q_RS05655

13. glycine cleavage complex (GCCb), EC 2.1.2.10
   S-Aminomethyldihydrolipoylprotein + 5,6,7,8-Tetrahydrofolate => Dihydrolipolprotein + 5,10-Methylenetetrahydrofolate + Ammonium  (cytosol)
   Genes: (A17Q_RS05650 and A17Q_RS05645) or (WP_001028626.1 or A17Q_RS07445)

14. glycine-cleavage complex (GCCc), EC 1.8.1.4
   Dihydrolipolprotein + NAD+ => H+ + Lipoylprotein + NADH  (cytosol)
   Genes: A17Q_RS22450 or (A17Q_RS05650 and A17Q_RS05655) or (A17Q_RS05650 and unknown genes

15. Glycine Hydroxymethyltransferase, Reversible (GHMT2r), EC 2.1.2.1
   L-serine + 5,6,7,8-Tetrahydrofolate <=> Glycine + H2O + 5,10-Methylenetetrahydrofolate  (cytosol)
   Genes: 1181772.3.2806.peg

16. glycine C-acetyltransferase (GLYAT), EC 2.3.1.29
   Acetyl-CoA + Glycine <=> L-2-amino-3-oxobutanoic acid + CoA  (cytosol)
   Genes: 1181772.3.3355_5.peg or 1181772.3.4029_4.peg

17. L-threonine dehydrogenase (THRD), EC 1.1.1.103
   NAD+ + L-threonine => L-2-amino-3-oxobutanoic acid + H+ + NADH  (cytosol)
   Genes: 1181772.3.4028.peg

18. L-Threonine Deaminase (THRD_L), EC 4.3.1.19
   L-threonine => 2-Oxobutanoate + Ammonium  (cytosol)
   Genes: 1181772.3.3508_2.peg or 1181772.3.4199_3.peg

19. O-carbamoyl-L-serine ammonia-lyase (decarboxylating; pyruvate-forming) (OCSERAL)
   H2O + H+ + O-Carbamoyl-L-serine <=> CO2 + 2 Ammonium + Pyruvate  (cytosol)
   Genes: WP_000626404.1

20. 3-Phospho-D-glycerateNAD+ 2-oxidoreductase (PGCDr), EC 1.1.1.95
   3-Phospho-D-glycerate + NAD+ <=> 3-phosphonatooxypyruvate(3-) + H+ + NADH  (cytosol)
   Genes: 1181772.3.1144.peg or 1181772.3.3060.peg

21. Phosphoserine Transaminase (PSERT), EC 2.6.1.52
   3-phosphonatooxypyruvate(3-) + L-glutamate => 2-Oxoglutarate + O-Phospho-L-serine  (cytosol)
   Genes: 1181772.3.915_2.peg

22. Phosphoserine Phosphatase (L-Serine) (PSP_L), EC 3.1.3.3
   H2O + O-Phospho-L-serine => phosphate + L-serine  (cytosol)
   Genes: 1181772.3.2816_6.peg or 1181772.3.32_4.peg

23. d_Serine deaminase (SERD_D), EC 4.3.1.18
   D-serine => Ammonium + Pyruvate  (cytosol)
   Genes: A17Q_RS08005 or WP_000426391.1